AGORA2 Clostridium sp ATCC 29733: genome-scale metabolic model of Clostridium sp ATCC 29733 (version 2.01)
AGORA2 reconstructs the metabolism of human-associated microbes: drafts from KBase/ModelSEED refined with the DEMETER pipeline (Heinken et al. 2023, PMID 36658342).

The model has 859 reactions, 804 metabolites and 504 genes. Metabolites by compartment: cytosol 715, extracellular space 89.

Subsystems (reactions, genes):
- Glycerophospholipid metabolism: 114, 15
- Transport, extracellular: 98, 52
- Exchange/demand reaction: 98, 106
- Cell wall biosynthesis: 62, 28
- Nucleotide interconversion: 59, 71
- Fatty acid synthesis: 51, 6
- Glycolysis/gluconeogenesis: 34, 26
- Pyrimidine synthesis: 22, 12
- Methionine and cysteine metabolism: 18, 22
- Peptide metabolism: 18, 2
- Pyruvate metabolism: 17, 18
- Ubiquinone and other terpenoid-quinone biosynthesis: 16, 0
- Terpenoid backbone biosynthesis: 15, 7
- Glycine, serine, alanine, and threonine metabolism: 14, 17
- Pentose phosphate pathway: 13, 14
- NAD metabolism: 13, 12
- Starch and sucrose metabolism: 12, 5
- Vitamin B12 metabolism: 11, 2
- Folate metabolism: 11, 10
- Purine catabolism: 10, 10
- Phenylalanine metabolism: 10, 13
- Pyrimidine catabolism: 10, 10
- Aminosugar metabolism: 9, 7
- Lysine metabolism: 8, 8
- CoA synthesis: 8, 5
- Alanine and aspartate metabolism: 8, 12
- Glutamate metabolism: 7, 13
- Citric acid cycle: 7, 8
- Vitamin B6 metabolism: 6, 5
- Reactions with no subsystem: 6, 2
- Arginine and proline metabolism: 6, 6
- Glyoxylate and dicarboxylate metabolism: 5, 5
- Nucleotide salvage pathway: 4, 3
- Vitamin B2 metabolism: 4, 3
- Heme synthesis: 4, 4
- Valine, leucine, and isoleucine metabolism: 4, 2
- Beta-alanine metabolism: 3, 1
- Fatty acid oxidation: 3, 5
- Urea cycle: 3, 3
- Cholesterol metabolism: 3, 2
- Galactose metabolism: 3, 3
- tRNA Charging: 3, 3
- Thiamine metabolism: 3, 3
- Unassigned: 3, 4
- Tyrosine metabolism: 3, 6
- Propanoate metabolism: 2, 2
- Glutathione metabolism: 2, 2
- Fructose and mannose metabolism: 2, 2
- Pentose and glucuronate interconversions: 1, 1
- Butanoate metabolism: 1, 1
- Purine synthesis: 1, 1
- Biotin metabolism: 1, 2
- Benzoate degradation: 1, 2
- Miscellaneous: 1, 0
- Inorganic ion metabolism: 1, 1
- Histidine metabolism: 1, 1
- Oxidative phosphorylation: 1, 1
- Tryptophan metabolism: 1, 1
- Others: 1, 1
- Sulfur metabolism: 1, 3
- ROS detoxification: 1, 1
- CoA catabolism: 1, 2